Novobiocin biosynthesis - Campylobacter jejuni subsp. jejuni S3
KEGG pathway cjs00401
Organism: Campylobacter jejuni subsp. jejuni S3 (Prokaryotes > Bacteria > Campylobacterota > Campylobacter)
Projected from a reference pathway through KEGG orthologs, so not all of it need apply to this organism.
Class: Metabolism > Biosynthesis of other secondary metabolites

## Reactions
- L-Tyrosine <=> 3-(4-Hydroxyphenyl)pyruvate. L-Tyrosine + 2-Oxoglutarate <=> 3-(4-Hydroxyphenyl)pyruvate + L-Glutamate (R00734, EC 2.6.1.1, 2.6.1.9). Catalysed by aspartate aminotransferase: aspC (CJS3_0810); histidinol-phosphate aminotransferase: hisC (CJS3_0303).
- Prephenate => 3-(4-Hydroxyphenyl)pyruvate. Prephenate + NAD+ <=> 3-(4-Hydroxyphenyl)pyruvate + CO2 + NADH + H+ (R01728, EC 1.3.1.12). Catalysed by prephenate dehydrogenase: tyrA (CJS3_0129).
